D-galactose detoxification in an organism or community that the file does not name
Subsystem of agita_genomic (mishakula-group/Dechloromonas_agitata_GSM), a genome-scale metabolic model of an organism or community that the file does not name. It holds 4 reactions and 2 genes.

reaction | equation | compartment | EC | gene rule | PMID
rxn00214_c0: UDPglucose 4-epimerase | UDP-glucose-c0 <=> UDP-galactose-c0 | cytosol | 5.1.3.2 | NZ_KI912532_1_1341163_1342161 | -
UAG4E: UDP-N-acetyl-D-glucosamine 4-epimerase | UDP-N-acetylglucosamine-c0 <=> UDP-N-acetyl-D-galactosamine-c0 | cytosol | 5.1.3.7 | NZ_KI912532_1_1341163_1342161 | -
rxn02138_c0: dTDPglucose 4-epimerase | dTDPglucose-c0 <=> dTDP-galactose | cytosol | 5.1.3.2 | NZ_KI912532_1_1341163_1342161 | -
rxn06306_c0: UTP:beta-L-arabinose-1-phosphate uridylyltransferase | UTP-c0 + beta-L-Arabinose 1-phosphate-c0 <=> PPi-c0 + UDP-L-arabinose-c0 | cytosol | 2.7.7.64, 2.7.7.9 | NZ_KI912532_1_2857514_2856669 | -